Chlorocyclohexane and chlorobenzene degradation - kgo
KEGG pathway kgo00361
Organism: kgo
Derived from the reference map by orthology, which does not show that the pathway is active here.
Class: Metabolism > Xenobiotics biodegradation and metabolism

## Reactions
  2,5-Dichloro-carboxymethylenebut-2-en-4-olide => 2,5-Dichloro-4-oxohex-2-enedioate. 2,5-Dichloro-carboxymethylenebut-2-en-4-olide + H2O <=> 2,5-Dichloro-4-oxohex-2-enedioate (R06835, EC 3.1.1.45). Catalysed by carboxymethylenebutenolidase: CEW81_23740.
  cis-2-Chloro-4-carboxymethylenebut-2-en-1,4-olide => 2-Chloromaleylacetate. cis-2-Chloro-4-carboxymethylenebut-2-en-1,4-olide + H2O <=> 2-Chloromaleylacetate (R05511, EC 3.1.1.45). Catalysed by carboxymethylenebutenolidase: CEW81_23740.
  trans-4-Carboxymethylenebut-2-en-4-olide => 2-Maleylacetate. trans-4-Carboxymethylenebut-2-en-4-olide + H2O <=> 2-Maleylacetate (R06838, EC 3.1.1.45). Catalysed by carboxymethylenebutenolidase: CEW81_23740.
  4-Chlorocatechol => 3-Chloro-cis,cis-muconate. 4-Chlorocatechol + Oxygen <=> 3-Chloro-cis,cis-muconate (R04258, EC 1.13.11.1). Catalysed by catechol 1,2-dioxygenase: catA (CEW81_10485).
  cis-4-Carboxymethylenebut-2-en-4-olide => 2-Maleylacetate. cis-4-Carboxymethylenebut-2-en-4-olide + H2O <=> 2-Maleylacetate (R03893, EC 3.1.1.45). Catalysed by carboxymethylenebutenolidase: CEW81_23740.
  Protoanemonin => cis-Acetylacrylate. Protoanemonin + H2O <=> cis-Acetylacrylate (R05510, EC 3.1.1.45). Catalysed by carboxymethylenebutenolidase: CEW81_23740.
  Tetrachlorocatechol => Tetrachloro-cis,cis-muconate. Tetrachlorocatechol + Oxygen <=> Tetrachloro-cis,cis-muconate (R09134, EC 1.13.11.1). Catalysed by catechol 1,2-dioxygenase: catA.
  2,3,5-Trichlorodienelactone => 2,3,5-Trichloromaleylacetate. 2,3,5-Trichlorodienelactone + H2O <=> 2,3,5-Trichloromaleylacetate (R09136, EC 3.1.1.45). Catalysed by carboxymethylenebutenolidase: CEW81_23740.
